A KEGG organism pathway
Organism: Campylobacter coli 76339 (Prokaryotes > Bacteria > Campylobacterota > Campylobacter) (part 1 of 2)
Genes are placed on KEGG's reference pathway by orthology. The organism may not use every step.

## Reaction sequence 1
1) Pyruvate <=> (S)-2-Acetolactate. (S)-2-Acetolactate + CO2 <=> 2 Pyruvate (R00226, EC 2.2.1.6). Catalysed by acetolactate synthase I/II/III large subunit: BN865_08490; acetolactate synthase I/III small subunit: BN865_08500.
2) (S)-2-Acetolactate <=> 3-Hydroxy-3-methyl-2-oxobutanoic acid (R05071, EC 1.1.1.86). Catalysed by ketol-acid reductoisomerase: BN865_14710c.
3) 3-Hydroxy-3-methyl-2-oxobutanoic acid <=> (R)-2,3-Dihydroxy-3-methylbutanoate. (R)-2,3-Dihydroxy-3-methylbutanoate + NADP+ <=> 3-Hydroxy-3-methyl-2-oxobutanoic acid + NADPH + H+ (R04440, EC 1.1.1.86). Catalysed by ketol-acid reductoisomerase: BN865_14710c.
- Alternative to steps 2-3: (S)-2-Acetolactate => (R)-2,3-Dihydroxy-3-methylbutanoate. (R)-2,3-Dihydroxy-3-methylbutanoate + NADP+ <=> (S)-2-Acetolactate + NADPH + H+ (R04439, EC 1.1.1.86). Catalysed by ketol-acid reductoisomerase: BN865_14710c.
4) (R)-2,3-Dihydroxy-3-methylbutanoate <=> 3-Methyl-2-oxobutanoic acid. (R)-2,3-Dihydroxy-3-methylbutanoate <=> 3-Methyl-2-oxobutanoic acid + H2O (R04441, EC 4.2.1.9). Catalysed by dihydroxy-acid dehydratase: BN865_03890.
5) 3-Methyl-2-oxobutanoic acid <=> L-Valine. L-Valine + 2-Oxoglutarate <=> 3-Methyl-2-oxobutanoic acid + L-Glutamate (R01214, EC 2.6.1.42). Catalysed by branched-chain amino acid aminotransferase: BN865_01590.
6) New starting compound: 2-Oxobutanoate <=> (S)-2-Aceto-2-hydroxybutanoate. Pyruvate + 2-Oxobutanoate <=> (S)-2-Aceto-2-hydroxybutanoate + CO2 (R08648, EC 2.2.1.6). Catalysed by acetolactate synthase I/II/III large subunit: BN865_08490; acetolactate synthase I/III small subunit: BN865_08500.
7) (S)-2-Aceto-2-hydroxybutanoate <=> (R)-3-Hydroxy-3-methyl-2-oxopentanoate (R05069, EC 1.1.1.86). Catalysed by ketol-acid reductoisomerase: BN865_14710c.
8) (R)-3-Hydroxy-3-methyl-2-oxopentanoate <=> (R)-2,3-Dihydroxy-3-methylpentanoate. (R)-2,3-Dihydroxy-3-methylpentanoate + NADP+ <=> (R)-3-Hydroxy-3-methyl-2-oxopentanoate + NADPH + H+ (R05068, EC 1.1.1.86). Catalysed by ketol-acid reductoisomerase: BN865_14710c.
9) (R)-2,3-Dihydroxy-3-methylpentanoate <=> (S)-3-Methyl-2-oxopentanoic acid. (R)-2,3-Dihydroxy-3-methylpentanoate <=> (S)-3-Methyl-2-oxopentanoic acid + H2O (R05070, EC 4.2.1.9). Catalysed by dihydroxy-acid dehydratase: BN865_03890.
10) (S)-3-Methyl-2-oxopentanoic acid <=> L-Isoleucine. L-Isoleucine + 2-Oxoglutarate <=> (S)-3-Methyl-2-oxopentanoic acid + L-Glutamate (R02199, EC 2.6.1.42). Catalysed by branched-chain amino acid aminotransferase: BN865_01590.

## Reaction sequence 2
1) 5-Phospho-alpha-D-ribose 1-diphosphate <=> 1-(5-Phospho-D-ribosyl)-ATP. 1-(5-Phospho-D-ribosyl)-ATP + Diphosphate <=> ATP + 5-Phospho-alpha-D-ribose 1-diphosphate (R01071, EC 2.4.2.17). Catalysed by ATP phosphoribosyltransferase: BN865_05470c.
2) 1-(5-Phospho-D-ribosyl)-ATP <=> Phosphoribosyl-AMP. 1-(5-Phospho-D-ribosyl)-ATP + H2O <=> Phosphoribosyl-AMP + Diphosphate (R04035, EC 3.6.1.31). Catalysed by phosphoribosyl-AMP cyclohydrolase / phosphoribosyl-ATP pyrophosphohydrolase: BN865_05410c.
3) Phosphoribosyl-AMP <=> 5-(5-Phospho-D-ribosylaminoformimino)-1-(5-phosphoribosyl)-imidazole-4-carboxamide. Phosphoribosyl-AMP + H2O <=> 5-(5-Phospho-D-ribosylaminoformimino)-1-(5-phosphoribosyl)-imidazole-4-carboxamide (R04037, EC 3.5.4.19). Catalysed by phosphoribosyl-AMP cyclohydrolase / phosphoribosyl-ATP pyrophosphohydrolase: BN865_05410c.
4) 5-(5-Phospho-D-ribosylaminoformimino)-1-(5-phosphoribosyl)-imidazole-4-carboxamide <=> N-(5'-Phospho-D-1'-ribulosylformimino)-5-amino-1-(5''-phospho-D-ribosyl)-4-imidazolecarboxamide (R04640, EC 5.3.1.16). Catalysed by phosphoribosylformimino-5-aminoimidazole carboxamide ribotide isomerase: BN865_05430c.
5) N-(5'-Phospho-D-1'-ribulosylformimino)-5-amino-1-(5''-phospho-D-ribosyl)-4-imidazolecarboxamide <=> D-erythro-1-(Imidazol-4-yl)glycerol 3-phosphate. N-(5'-Phospho-D-1'-ribulosylformimino)-5-amino-1-(5''-phospho-D-ribosyl)-4-imidazolecarboxamide + L-Glutamine <=> D-erythro-1-(Imidazol-4-yl)glycerol 3-phosphate + 1-(5'-Phosphoribosyl)-5-amino-4-imidazolecarboxamide + L-Glutamate (R04558, EC 4.3.2.10). Catalysed by imidazole glycerol-phosphate synthase subunit HisF: BN865_05420c, BN865_08220; imidazole glycerol-phosphate synthase subunit HisH: BN865_05440c, BN865_08210.
6) D-erythro-1-(Imidazol-4-yl)glycerol 3-phosphate <=> 3-(Imidazol-4-yl)-2-oxopropyl phosphate. D-erythro-1-(Imidazol-4-yl)glycerol 3-phosphate <=> 3-(Imidazol-4-yl)-2-oxopropyl phosphate + H2O (R03457, EC 4.2.1.19). Catalysed by imidazoleglycerol-phosphate dehydratase / histidinol-phosphatase: BN865_05450c.
7) 3-(Imidazol-4-yl)-2-oxopropyl phosphate <=> L-Histidinol phosphate. L-Histidinol phosphate + 2-Oxoglutarate <=> 3-(Imidazol-4-yl)-2-oxopropyl phosphate + L-Glutamate (R03243, EC 2.6.1.9). Catalysed by histidinol-phosphate aminotransferase: BN865_01080c.
8) L-Histidinol phosphate <=> L-Histidinol. L-Histidinol phosphate + H2O <=> L-Histidinol + Orthophosphate (R03013, EC 3.1.3.15). Catalysed by imidazoleglycerol-phosphate dehydratase / histidinol-phosphatase: BN865_05450c.
9) L-Histidinol <=> L-Histidinal. L-Histidinol + NAD+ <=> L-Histidinal + NADH + H+ (R03012, EC 1.1.1.23). Catalysed by histidinol dehydrogenase: BN865_05460c.
10) L-Histidinal <=> L-Histidine. L-Histidinal + H2O + NAD+ <=> L-Histidine + NADH + H+ (R01163, EC 1.1.1.23). Catalysed by histidinol dehydrogenase: BN865_05460c.

## Reaction sequence 3
1) L-Glutamate <=> L-Glutamyl-tRNA(Glu). tRNA(Glu) + L-Glutamate + ATP <=> L-Glutamyl-tRNA(Glu) + Diphosphate + AMP (R05578, EC 6.1.1.17). Catalysed by glutamyl-tRNA synthetase: BN865_08410.
2) L-Glutamyl-tRNA(Glu) <=> (S)-4-Amino-5-oxopentanoate. L-Glutamyl-tRNA(Glu) + NADPH + H+ <=> (S)-4-Amino-5-oxopentanoate + tRNA(Glu) + NADP+ (R04109, EC 1.2.1.70). Catalysed by glutamyl-tRNA reductase: BN865_15450c.
3) (S)-4-Amino-5-oxopentanoate <=> 5-Aminolevulinate. 5-Aminolevulinate <=> (S)-4-Amino-5-oxopentanoate (R02272, EC 5.4.3.8). Catalysed by glutamate-1-semialdehyde 2,1-aminomutase: BN865_12710.
4) 5-Aminolevulinate <=> Porphobilinogen. 2 5-Aminolevulinate <=> Porphobilinogen + 2 H2O (R00036, EC 4.2.1.24). Catalysed by porphobilinogen synthase: BN865_11420.
5) Porphobilinogen <=> Hydroxymethylbilane. 4 Porphobilinogen + H2O <=> Hydroxymethylbilane + 4 Ammonia (R00084, EC 2.5.1.61). Catalysed by hydroxymethylbilane synthase: BN865_15420c.
6) Hydroxymethylbilane <=> Uroporphyrinogen III. Hydroxymethylbilane <=> Uroporphyrinogen III + H2O (R03165, EC 4.2.1.75). Catalysed by uroporphyrinogen-III synthase: BN865_10500.
7) Uroporphyrinogen III <=> Coproporphyrinogen III. Uroporphyrinogen III <=> Coproporphyrinogen III + 4 CO2 (R03197, EC 4.1.1.37). Catalysed by uroporphyrinogen decarboxylase: BN865_08900c.
8) Coproporphyrinogen III <=> Protoporphyrinogen IX. Coproporphyrinogen III + 2 S-Adenosyl-L-methionine <=> Protoporphyrinogen IX + 2 CO2 + 2 L-Methionine + 2 5'-Deoxyadenosine (R06895, EC 1.3.98.3). Catalysed by oxygen-independent coproporphyrinogen III oxidase: BN865_11450.
9) Protoporphyrinogen IX => Protoporphyrin. Protoporphyrinogen IX + 3 Acceptor <=> Protoporphyrin + 3 Reduced acceptor (R12605, EC 1.3.99.-). Catalysed by protoporphyrinogen IX oxidase: BN865_00640c.
10) Protoporphyrin <=> Heme. Protoporphyrin + Fe2+ <=> Heme + 2 H+ (R00310, EC 4.98.1.1). Catalysed by protoporphyrin/coproporphyrin ferrochelatase: BN865_15820.

## Reaction sequence 4
1) Phosphoenolpyruvate + D-Erythrose 4-phosphate <=> 2-Dehydro-3-deoxy-D-arabino-heptonate 7-phosphate. Phosphoenolpyruvate + D-Erythrose 4-phosphate + H2O <=> 2-Dehydro-3-deoxy-D-arabino-heptonate 7-phosphate + Orthophosphate (R01826, EC 2.5.1.54). Catalysed by 3-deoxy-7-phosphoheptulonate synthase: BN865_13910c.
2) 2-Dehydro-3-deoxy-D-arabino-heptonate 7-phosphate <=> 3-Dehydroquinate. 2-Dehydro-3-deoxy-D-arabino-heptonate 7-phosphate <=> 3-Dehydroquinate + Orthophosphate (R03083, EC 4.2.3.4). Catalysed by 3-dehydroquinate synthase: BN865_11280.
3) 3-Dehydroquinate <=> 3-Dehydroshikimate. 3-Dehydroquinate <=> 3-Dehydroshikimate + H2O (R03084, EC 4.2.1.10). Catalysed by 3-dehydroquinate dehydratase II: BN865_04430c.
4) 3-Dehydroshikimate <=> Shikimate. Shikimate + NADP+ <=> 3-Dehydroshikimate + NADPH + H+ (R02413, EC 1.1.1.25). Catalysed by shikimate dehydrogenase: BN865_00190c.
5) Shikimate <=> Shikimate 3-phosphate. ATP + Shikimate <=> ADP + Shikimate 3-phosphate (R02412, EC 2.7.1.71). Catalysed by shikimate kinase: BN865_00380c.
6) Shikimate 3-phosphate <=> 5-O-(1-Carboxyvinyl)-3-phosphoshikimate. Phosphoenolpyruvate + Shikimate 3-phosphate <=> Orthophosphate + 5-O-(1-Carboxyvinyl)-3-phosphoshikimate (R03460, EC 2.5.1.19). Catalysed by 3-phosphoshikimate 1-carboxyvinyltransferase: BN865_12020.
7) 5-O-(1-Carboxyvinyl)-3-phosphoshikimate <=> Chorismate. 5-O-(1-Carboxyvinyl)-3-phosphoshikimate <=> Chorismate + Orthophosphate (R01714, EC 4.2.3.5). Catalysed by chorismate synthase: BN865_05060.

## Reaction sequence 5
1) Chorismate <=> Anthranilate. Chorismate + Ammonia <=> Anthranilate + Pyruvate + H2O (R00985, EC 4.1.3.27). Catalysed by anthranilate synthase component I: BN865_00810c; anthranilate synthase/phosphoribosyltransferase: BN865_00800c. Alternatively: Chorismate + L-Glutamine <=> Anthranilate + Pyruvate + L-Glutamate (R00986, EC 4.1.3.27). Catalysed by anthranilate synthase component I: BN865_00810c; anthranilate synthase/phosphoribosyltransferase: BN865_00800c.
2) Anthranilate <=> N-(5-Phospho-D-ribosyl)anthranilate. N-(5-Phospho-D-ribosyl)anthranilate + Diphosphate <=> Anthranilate + 5-Phospho-alpha-D-ribose 1-diphosphate (R01073, EC 2.4.2.18). Catalysed by anthranilate synthase/phosphoribosyltransferase: BN865_00800c.
3) N-(5-Phospho-D-ribosyl)anthranilate <=> 1-(2-Carboxyphenylamino)-1-deoxy-D-ribulose 5-phosphate (R03509, EC 5.3.1.24). Catalysed by phosphoribosylanthranilate isomerase: BN865_00790c.
4) 1-(2-Carboxyphenylamino)-1-deoxy-D-ribulose 5-phosphate <=> Indoleglycerol phosphate. 1-(2-Carboxyphenylamino)-1-deoxy-D-ribulose 5-phosphate <=> Indoleglycerol phosphate + CO2 + H2O (R03508, EC 4.1.1.48). Catalysed by indole-3-glycerol phosphate synthase: BN865_15860c.
5) Indoleglycerol phosphate <=> L-Tryptophan. L-Serine + Indoleglycerol phosphate <=> L-Tryptophan + D-Glyceraldehyde 3-phosphate + H2O (R02722, EC 4.2.1.20). Catalysed by tryptophan synthase alpha chain: BN865_00770c; tryptophan synthase beta chain: BN865_00780c.

## Reaction sequence 6
1) L-Aspartate <=> 4-Phospho-L-aspartate. ATP + L-Aspartate <=> ADP + 4-Phospho-L-aspartate (R00480, EC 2.7.2.4). Catalysed by aspartate kinase: BN865_08570.
2) 4-Phospho-L-aspartate <=> L-Aspartate 4-semialdehyde. L-Aspartate 4-semialdehyde + Orthophosphate + NADP+ <=> 4-Phospho-L-aspartate + NADPH + H+ (R02291, EC 1.2.1.11). Catalysed by aspartate-semialdehyde dehydrogenase: BN865_11110.
3) L-Aspartate 4-semialdehyde <=> L-Homoserine. L-Homoserine + NAD+ <=> L-Aspartate 4-semialdehyde + NADH + H+ (R01773, EC 1.1.1.3). Catalysed by homoserine dehydrogenase: BN865_02580. Alternatively: L-Homoserine + NADP+ <=> L-Aspartate 4-semialdehyde + NADPH + H+ (R01775, EC 1.1.1.3). Catalysed by homoserine dehydrogenase: BN865_02580.
4) L-Homoserine <=> O-Phospho-L-homoserine. ATP + L-Homoserine <=> ADP + O-Phospho-L-homoserine (R01771, EC 2.7.1.39). Catalysed by homoserine kinase: BN865_02750c.
5) O-Phospho-L-homoserine <=> L-Threonine. O-Phospho-L-homoserine + H2O <=> L-Threonine + Orthophosphate (R01466, EC 4.2.3.1). Catalysed by threonine synthase: BN865_13070c.

## Reaction sequence 7
1) 3-Methyl-2-oxobutanoic acid + Acetyl-CoA <=> alpha-Isopropylmalate. alpha-Isopropylmalate + CoA <=> Acetyl-CoA + 3-Methyl-2-oxobutanoic acid + H2O (R01213, EC 2.3.3.13). Catalysed by 2-isopropylmalate synthase: BN865_03670c, BN865_15430c.
2) alpha-Isopropylmalate <=> (2R,3S)-3-Isopropylmalate. alpha-Isopropylmalate <=> 2-Isopropylmaleate + H2O (R03968, EC 4.2.1.33). Catalysed by 3-isopropylmalate/(R)-2-methylmalate dehydratase large subunit: BN865_03650c; 3-isopropylmalate/(R)-2-methylmalate dehydratase small subunit: BN865_03640c. Then: (2R,3S)-3-Isopropylmalate <=> 2-Isopropylmaleate + H2O (R04001, EC 4.2.1.33). Catalysed by 3-isopropylmalate/(R)-2-methylmalate dehydratase large subunit: BN865_03650c; 3-isopropylmalate/(R)-2-methylmalate dehydratase small subunit: BN865_03640c.
3) (2R,3S)-3-Isopropylmalate => 4-Methyl-2-oxopentanoate. (2R,3S)-3-Isopropylmalate + NAD+ <=> (2S)-2-Isopropyl-3-oxosuccinate + NADH + H+ (R04426, EC 1.1.1.85). Catalysed by 3-isopropylmalate dehydrogenase: BN865_03660c. Then: 4-Methyl-2-oxopentanoate + CO2 <=> (2S)-2-Isopropyl-3-oxosuccinate (R01652). Non-enzymatic.

## Reaction sequence 8
1) L-Serine <=> O-Acetyl-L-serine. L-Serine + Acetyl-CoA <=> O-Acetyl-L-serine + CoA (R00586, EC 2.3.1.30). Catalysed by serine O-acetyltransferase: BN865_13590.
2) O-Acetyl-L-serine + Hydrogen sulfide <=> L-Cysteine. O-Acetyl-L-serine + Hydrogen sulfide <=> L-Cysteine + Acetate (R00897, EC 2.5.1.47). Catalysed by cysteine synthase: BN865_11860.

## Reaction sequence 9 (genes listed for only part of it)
1) GTP <=> 2,5-Diamino-6-(5-phospho-D-ribosylamino)pyrimidin-4(3H)-one. GTP + 4 H2O <=> Formate + 2,5-Diamino-6-(5-phospho-D-ribosylamino)pyrimidin-4(3H)-one + 2 Orthophosphate (R00425, EC 3.5.4.25). Catalysed by GTP cyclohydrolase II: BN865_11410c; 3,4-dihydroxy 2-butanone 4-phosphate synthase / GTP cyclohydrolase II: BN865_08470.
2) 2,5-Diamino-6-(5-phospho-D-ribosylamino)pyrimidin-4(3H)-one <=> 5-Amino-6-(5'-phosphoribosylamino)uracil. 2,5-Diamino-6-(5-phospho-D-ribosylamino)pyrimidin-4(3H)-one + H2O <=> 5-Amino-6-(5'-phosphoribosylamino)uracil + Ammonia (R03459, EC 3.5.4.26). Catalysed by diaminohydroxyphosphoribosylaminopyrimidine deaminase / 5-amino-6-(5-phosphoribosylamino)uracil reductase: BN865_05210c.
3) 5-Amino-6-(5'-phosphoribosylamino)uracil <=> 5-Amino-6-(5'-phospho-D-ribitylamino)uracil. 5-Amino-6-(5'-phospho-D-ribitylamino)uracil + NADP+ <=> 5-Amino-6-(5'-phosphoribosylamino)uracil + NADPH + H+ (R03458, EC 1.1.1.193). Catalysed by diaminohydroxyphosphoribosylaminopyrimidine deaminase / 5-amino-6-(5-phosphoribosylamino)uracil reductase: BN865_05210c.
4) 5-Amino-6-(5'-phospho-D-ribitylamino)uracil <=> 5-Amino-6-(1-D-ribitylamino)uracil. Reaction R07280. No gene is listed for this step.
5) New starting compound: D-Ribulose 5-phosphate <=> L-3,4-Dihydroxybutan-2-one 4-phosphate. D-Ribulose 5-phosphate <=> L-3,4-Dihydroxybutan-2-one 4-phosphate + Formate (R07281, EC 4.1.99.12). Catalysed by 3,4-dihydroxy 2-butanone 4-phosphate synthase / GTP cyclohydrolase II: BN865_08470.
6) 5-Amino-6-(1-D-ribitylamino)uracil + L-3,4-Dihydroxybutan-2-one 4-phosphate <=> 6,7-Dimethyl-8-(D-ribityl)lumazine. 5-Amino-6-(1-D-ribitylamino)uracil + L-3,4-Dihydroxybutan-2-one 4-phosphate <=> 6,7-Dimethyl-8-(D-ribityl)lumazine + 2 H2O + Orthophosphate (R04457, EC 2.5.1.78). Catalysed by 6,7-dimethyl-8-ribityllumazine synthase: BN865_00430.
7) 6,7-Dimethyl-8-(D-ribityl)lumazine <=> Riboflavin. 2 6,7-Dimethyl-8-(D-ribityl)lumazine <=> Riboflavin + 5-Amino-6-(1-D-ribitylamino)uracil (R00066, EC 2.5.1.9). Catalysed by riboflavin synthase: BN865_09140.
8) Riboflavin <=> FMN. ATP + Riboflavin <=> ADP + FMN (R00549, EC 2.7.1.26). Catalysed by riboflavin kinase / FMN adenylyltransferase: BN865_08640.
9) FMN <=> FAD. ATP + FMN <=> Diphosphate + FAD (R00161, EC 2.7.7.2). Catalysed by riboflavin kinase / FMN adenylyltransferase: BN865_08640.

## Reaction sequence 10 (genes listed for only part of it)
1) D-Glyceraldehyde 3-phosphate + Pyruvate <=> 1-Deoxy-D-xylulose 5-phosphate. Pyruvate + D-Glyceraldehyde 3-phosphate <=> 1-Deoxy-D-xylulose 5-phosphate + CO2 (R05636, EC 2.2.1.7). Catalysed by 1-deoxy-D-xylulose-5-phosphate synthase: BN865_01020c.
2) 1-Deoxy-D-xylulose 5-phosphate <=> 2-C-Methyl-D-erythritol 4-phosphate. 2-C-Methyl-D-erythritol 4-phosphate + NADP+ <=> 1-Deoxy-D-xylulose 5-phosphate + NADPH + H+ (R05688, EC 1.1.1.267). Catalysed by 1-deoxy-D-xylulose-5-phosphate reductoisomerase: BN865_07920.
3) 2-C-Methyl-D-erythritol 4-phosphate <=> 4-(Cytidine 5'-diphospho)-2-C-methyl-D-erythritol. 2-C-Methyl-D-erythritol 4-phosphate + CTP <=> 4-(Cytidine 5'-diphospho)-2-C-methyl-D-erythritol + Diphosphate (R05633, EC 2.7.7.60). Catalysed by 2-C-methyl-D-erythritol 4-phosphate cytidylyltransferase / 2-C-methyl-D-erythritol 2,4-cyclodiphosphate synthase: BN865_05380c.
4) 4-(Cytidine 5'-diphospho)-2-C-methyl-D-erythritol <=> 2-Phospho-4-(cytidine 5'-diphospho)-2-C-methyl-D-erythritol. 4-(Cytidine 5'-diphospho)-2-C-methyl-D-erythritol + ATP <=> 2-Phospho-4-(cytidine 5'-diphospho)-2-C-methyl-D-erythritol + ADP (R05634, EC 2.7.1.148). Catalysed by 4-diphosphocytidyl-2-C-methyl-D-erythritol kinase: BN865_10240c.
5) 2-Phospho-4-(cytidine 5'-diphospho)-2-C-methyl-D-erythritol <=> 2-C-Methyl-D-erythritol 2,4-cyclodiphosphate. 2-Phospho-4-(cytidine 5'-diphospho)-2-C-methyl-D-erythritol <=> 2-C-Methyl-D-erythritol 2,4-cyclodiphosphate + CMP (R05637, EC 4.6.1.12). Catalysed by 2-C-methyl-D-erythritol 4-phosphate cytidylyltransferase / 2-C-methyl-D-erythritol 2,4-cyclodiphosphate synthase: BN865_05380c.
6) 2-C-Methyl-D-erythritol 2,4-cyclodiphosphate <=> 1-Hydroxy-2-methyl-2-butenyl 4-diphosphate. 2-C-Methyl-D-erythritol 2,4-cyclodiphosphate + 2 Reduced ferredoxin <=> 1-Hydroxy-2-methyl-2-butenyl 4-diphosphate + H2O + 2 Oxidized ferredoxin (R08689, EC 1.17.7.1). Catalysed by (E)-4-hydroxy-3-methylbut-2-enyl-diphosphate synthase: BN865_14220c. Alternatively: 1-Hydroxy-2-methyl-2-butenyl 4-diphosphate + H2O + Oxidized flavodoxin <=> 2-C-Methyl-D-erythritol 2,4-cyclodiphosphate + Reduced flavodoxin (R10859, EC 1.17.7.3). Catalysed by (E)-4-hydroxy-3-methylbut-2-enyl-diphosphate synthase: BN865_14220c.
7) 1-Hydroxy-2-methyl-2-butenyl 4-diphosphate <=> Isopentenyl diphosphate. 1-Hydroxy-2-methyl-2-butenyl 4-diphosphate + 2 Reduced ferredoxin + 2 H+ <=> Isopentenyl diphosphate + 2 Oxidized ferredoxin + H2O (R05884, EC 1.17.7.4). Catalysed by 4-hydroxy-3-methylbut-2-en-1-yl diphosphate reductase: BN865_12030.
8) Isopentenyl diphosphate <=> Dimethylallyl diphosphate. Reaction R01123. No gene is listed for this step.

## Reaction sequence 11 (genes listed for only part of it)
1) L-Aspartate <=> 4-Phospho-L-aspartate. Reaction R00480 (BN865_08570), as in step 1 of reaction sequence 6.
2) 4-Phospho-L-aspartate <=> L-Aspartate 4-semialdehyde. Reaction R02291 (BN865_11110), as in step 2 of reaction sequence 6.
3) L-Aspartate 4-semialdehyde <=> (2S,4S)-4-Hydroxy-2,3,4,5-tetrahydrodipicolinate. L-Aspartate 4-semialdehyde + Pyruvate <=> (2S,4S)-4-Hydroxy-2,3,4,5-tetrahydrodipicolinate + H2O (R10147, EC 4.3.3.7). Catalysed by 4-hydroxy-tetrahydrodipicolinate synthase: BN865_13130c.
4) (2S,4S)-4-Hydroxy-2,3,4,5-tetrahydrodipicolinate <=> 2,3,4,5-Tetrahydrodipicolinate. 2,3,4,5-Tetrahydrodipicolinate + NAD+ + H2O <=> (2S,4S)-4-Hydroxy-2,3,4,5-tetrahydrodipicolinate + NADH + H+ (R04198, EC 1.17.1.8). Catalysed by 4-hydroxy-tetrahydrodipicolinate reductase: BN865_02110. Alternatively: 2,3,4,5-Tetrahydrodipicolinate + NADP+ + H2O <=> (2S,4S)-4-Hydroxy-2,3,4,5-tetrahydrodipicolinate + NADPH + H+ (R04199, EC 1.17.1.8). Catalysed by 4-hydroxy-tetrahydrodipicolinate reductase: BN865_02110.
5) 2,3,4,5-Tetrahydrodipicolinate <=> LL-2,6-Diaminoheptanedioate. Reaction R07613. No gene is listed for this step.
6) LL-2,6-Diaminoheptanedioate <=> meso-2,6-Diaminoheptanedioate (R02735, EC 5.1.1.7). Catalysed by diaminopimelate epimerase: BN865_06200c.
7) meso-2,6-Diaminoheptanedioate <=> L-Lysine. meso-2,6-Diaminoheptanedioate <=> L-Lysine + CO2 (R00451, EC 4.1.1.20). Catalysed by diaminopimelate decarboxylase: BN865_01110c.

## Reaction sequence 12 (genes listed for only part of it)
1) Ammonia <=> L-Glutamine. ATP + L-Glutamate + Ammonia <=> ADP + Orthophosphate + L-Glutamine (R00253, EC 6.3.1.2). Catalysed by glutamine synthetase: BN865_14080.
2) L-Glutamine <=> Carbamoyl phosphate. 2 ATP + L-Glutamine + HCO3- + H2O <=> 2 ADP + Orthophosphate + L-Glutamate + Carbamoyl phosphate (R00575, EC 6.3.5.5). Catalysed by carbamoyl-phosphate synthase large subunit: BN865_01450c; carbamoyl-phosphate synthase small subunit: BN865_06490.
3) Carbamoyl phosphate <=> L-Citrulline. Carbamoyl phosphate + L-Ornithine <=> Orthophosphate + L-Citrulline (R01398, EC 2.1.3.3). Catalysed by ornithine carbamoyltransferase: BN865_11430.
4) L-Citrulline <=> N-(L-Arginino)succinate. ATP + L-Citrulline + L-Aspartate <=> AMP + Diphosphate + N-(L-Arginino)succinate (R01954, EC 6.3.4.5). Catalysed by argininosuccinate synthase: BN865_14430.
5) N-(L-Arginino)succinate <=> L-Arginine. N-(L-Arginino)succinate <=> Fumarate + L-Arginine (R01086, EC 4.3.2.1). Catalysed by argininosuccinate lyase: BN865_11660.
6) L-Arginine <=> CO2 + Ammonia. Reaction R13308. No gene is listed for this step.

## Reaction sequence 13 (genes listed for only part of it)
1) Acetyl-CoA + Oxaloacetate <=> Citrate. Citrate + CoA <=> Acetyl-CoA + H2O + Oxaloacetate (R00351, EC 2.3.3.1, 2.3.3.5). Catalysed by citrate synthase: BN865_03280c; 2-methylcitrate synthase: BN865_01470c.
2) Citrate <=> cis-Aconitate. Citrate <=> cis-Aconitate + H2O (R01325, EC 4.2.1.3). Catalysed by aconitate hydratase 2 / 2-methylisocitrate dehydratase: BN865_12880.
3) cis-Aconitate <=> Isocitrate. Isocitrate <=> cis-Aconitate + H2O (R01900, EC 4.2.1.3). Catalysed by aconitate hydratase 2 / 2-methylisocitrate dehydratase: BN865_12880.
4) Isocitrate <=> Glyoxylate. Reaction R00479. No gene is listed for this step.
5) Acetyl-CoA + Glyoxylate => (S)-Malate. Reaction R00472 or R00473 then R10612. No gene is listed for this step.
6) (S)-Malate <=> Oxaloacetate. (S)-Malate + NAD+ <=> Oxaloacetate + NADH + H+ (R00342, EC 1.1.1.37). Catalysed by malate dehydrogenase: BN865_15550c.

## Reaction sequence 14 (genes listed for only part of it)
1) L-Valine <=> 3-Methyl-2-oxobutanoic acid. Reaction R01214 (BN865_01590), as in step 5 of reaction sequence 1.
2) 3-Methyl-2-oxobutanoic acid <=> 2-Dehydropantoate. 5,10-Methylenetetrahydrofolate + 3-Methyl-2-oxobutanoic acid + H2O <=> Tetrahydrofolate + 2-Dehydropantoate (R01226, EC 2.1.2.11). Catalysed by 3-methyl-2-oxobutanoate hydroxymethyltransferase: BN865_01260.
3) 2-Dehydropantoate <=> (R)-Pantoate. Reaction R02472. No gene is listed for this step.
4) New starting compound: L-Aspartate <=> beta-Alanine. L-Aspartate <=> beta-Alanine + CO2 (R00489, EC 4.1.1.11). Catalysed by aspartate 1-decarboxylase: BN865_01280.
5) (R)-Pantoate + beta-Alanine <=> Pantothenate. ATP + (R)-Pantoate + beta-Alanine <=> AMP + Diphosphate + Pantothenate (R02473, EC 6.3.2.1). Catalysed by pantoate--beta-alanine ligase: BN865_01270.

## Reaction sequence 15
1) Dimethylallyl diphosphate + Isopentenyl diphosphate <=> Geranyl diphosphate. Dimethylallyl diphosphate + Isopentenyl diphosphate <=> Diphosphate + Geranyl diphosphate (R01658, EC 2.5.1.1). Catalysed by geranylgeranyl diphosphate synthase, type II: BN865_04960c.
2) Geranyl diphosphate + Isopentenyl diphosphate <=> trans,trans-Farnesyl diphosphate. Geranyl diphosphate + Isopentenyl diphosphate <=> Diphosphate + trans,trans-Farnesyl diphosphate (R02003, EC 2.5.1.10). Catalysed by geranylgeranyl diphosphate synthase, type II: BN865_04960c.
3) trans,trans-Farnesyl diphosphate + Isopentenyl diphosphate <=> Geranylgeranyl diphosphate. trans,trans-Farnesyl diphosphate + Isopentenyl diphosphate <=> Diphosphate + Geranylgeranyl diphosphate (R02061, EC 2.5.1.29). Catalysed by geranylgeranyl diphosphate synthase, type II: BN865_04960c.

## Further reactions
- trans-Anhydromevalonate 5-phosphate <=> Isopentenyl phosphate. trans-Anhydromevalonate 5-phosphate <=> Isopentenyl phosphate + CO2 (R12895, EC 4.1.1.126). Catalysed by flavin prenyltransferase: BN865_13540.
- 2-Phosphoglycolate <=> Glycolate. 2-Phosphoglycolate + H2O <=> Glycolate + Orthophosphate (R01334, EC 3.1.3.18). Catalysed by phosphoglycolate phosphatase: BN865_06650, BN865_08990c.
- Glycolate + Oxygen <=> Glyoxylate + Hydrogen peroxide (R00475, EC 1.1.3.15). Catalysed by glycolate dehydrogenase FAD-linked subunit: BN865_09190; glycolate dehydrogenase iron-sulfur subunit: BN865_11460.
- Hydrogen peroxide <=> Oxygen. 2 Hydrogen peroxide <=> Oxygen + 2 H2O (R00009, EC 1.11.1.6). Catalysed by catalase: BN865_07510c.
- Glycine <=> L-Serine. 5,10-Methylenetetrahydrofolate + Glycine + H2O <=> Tetrahydrofolate + L-Serine (R00945, EC 2.1.2.1). Catalysed by glycine hydroxymethyltransferase: BN865_00230c.
- Demethylmenaquinol <=> Menaquinol. Demethylmenaquinol + S-Adenosyl-L-methionine <=> Menaquinol + S-Adenosyl-L-homocysteine (R09736, EC 2.1.1.163). Catalysed by demethylmenaquinone methyltransferase / 2-methoxy-6-polyprenyl-1,4-benzoquinol methylase: BN865_00990c.
- 4-Hydroxybenzoate + all-trans-Polyprenyl diphosphate <=> 4-Hydroxy-3-polyprenylbenzoate. all-trans-Polyprenyl diphosphate + 4-Hydroxybenzoate <=> 4-Hydroxy-3-polyprenylbenzoate + Diphosphate (R05000, EC 2.5.1.39). Catalysed by 4-hydroxybenzoate polyprenyltransferase: BN865_02420.
- 4-Hydroxy-3-polyprenylbenzoate <=> 2-Polyprenylphenol. 2-Polyprenylphenol + CO2 <=> 4-Hydroxy-3-polyprenylbenzoate (R04985, EC 4.1.1.98). Catalysed by 4-hydroxy-3-polyprenylbenzoate decarboxylase: BN865_15400c; flavin prenyltransferase: BN865_13540.
- 2-Methoxy-6-all-trans-polyprenyl-1,4-benzoquinol <=> 5-Methoxy-2-methyl-3-(all-trans-polyprenyl)benzene-1,4-diol. S-Adenosyl-L-methionine + 2-Methoxy-6-all-trans-polyprenyl-1,4-benzoquinol <=> S-Adenosyl-L-homocysteine + 5-Methoxy-2-methyl-3-(all-trans-polyprenyl)benzene-1,4-diol (R09737, EC 2.1.1.201). Catalysed by demethylmenaquinone methyltransferase / 2-methoxy-6-polyprenyl-1,4-benzoquinol methylase: BN865_00990c.
- D-Mannose 6-phosphate <=> D-Mannose 1-phosphate (R01818, EC 5.4.2.8). Catalysed by phosphomannomutase / phosphoglucomutase: BN865_07300.
- Anthraniloyl-CoA <=> 2-Methylquinolin-4-ol. Anthraniloyl-CoA + 2 Malonyl-CoA <=> 2-Methylquinolin-4-ol + 3 CO2 + 3 CoA (R12049, EC 2.3.1.-). Catalysed by acyl carrier protein: BN865_16350c.
- Indoleglycerol phosphate <=> Indole. Indoleglycerol phosphate <=> Indole + D-Glyceraldehyde 3-phosphate (R02340, EC 4.2.1.20). Catalysed by tryptophan synthase alpha chain: BN865_00770c; tryptophan synthase beta chain: BN865_00780c.
- L-Methionine <=> S-Adenosyl-L-methionine. Orthophosphate + Diphosphate + S-Adenosyl-L-methionine <=> ATP + L-Methionine + H2O (R00177, EC 2.5.1.6). Catalysed by S-adenosylmethionine synthetase: BN865_10330.
- Chorismate <=> Prephenate (R01715, EC 5.4.99.5). Catalysed by chorismate mutase / prephenate dehydratase: BN865_01090c.
- Prephenate <=> Phenylpyruvate. Prephenate <=> Phenylpyruvate + H2O + CO2 (R01373, EC 4.2.1.51). Catalysed by chorismate mutase / prephenate dehydratase: BN865_01090c.

Name of this pathway: Biosynthesis of secondary metabolites - Campylobacter coli 76339
KEGG pathway ccol01110
Class: Pathway map
